AGORA2 Salmonella enterica subsp enterica serovar Kentucky str CDC 191, a genome-scale metabolic model of Salmonella enterica subsp enterica serovar Kentucky str CDC 191: subsystems with one or two reactions

Chlorocyclohexane and chlorobenzene degradation
1. 2-chloro-2,5-dihydro-5-oxofuran-2-acetate lyase (decyclizing) (2CLDHOFAL)
   2-Chloro-cis,cis-muconate + H+ ⇌ Hydrochloric Acid + trans-4-Carboxymethylenebut-2-en-4-olide  (cytosol)
   Genes: WP_001129708.1
2. (2R)-2-chloro-2,5-dihydro-5-oxofuran-2-acetate lyase (ring-opening) (2RCDHOFAL)
   2-Chloro-2,5-dihydro-5-oxofuran-2-acetate ⇌ 3-Chloro-cis,cis-muconate + H+  (cytosol)
   Genes: WP_001129708.1

Carbon fixation pathways in prokaryotes
1. 3-Hydroxypropionyl-CoA hydro-lyase (3HPCOAHL)
   3-hydroxypropanoyl-CoA(4-) ⇌ H2O + acryloyl-CoA(4-)  (cytosol)
   Genes: (SEKB_RS19780 or SEKB_RS01980) or (SEKB_RS18875 or WP_001069124.1)

alpha-Linolenic acid metabolism
1. 8-[(1R,2R)-3-oxo-2-{(Z)-pent-2-enyl}cyclopentyl]octanoate:NADP+ 4-oxidoreductase (3OPCPOOR)
   8-[(1R,2R)-3-Oxo-2-{(Z)-pent-2-enyl}cyclopentyl]octanoate + NADP+ ⇌ 9(S),13(S)-12-Oxo-PDA + H+ + NADPH  (cytosol)
   Genes: WP_000814352.1

Glycine, serine and threonine metabolism
1. 2-Aminobut-2-enoate aminohydrolase (spontaneous) (ABAH)
   2-Aminobut-2-enoate + H2O ⇌ 2-Oxobutanoate + Ammonium  (cytosol)
   Genes: SEKB_RS20615

Phosphonate and phosphinate metabolism
1. 2 aminoethylphosphonate pyruvate transaminase (AEPPT), EC 2.6.1.37
   (2-Aminoethyl)phosphonate + Pyruvate → L-alanine + Phosphonoacetaldehyde  (cytosol)
   Genes: SEKB_RS13370

Atrazine degradation
1. biuret amidohydrolase (BUAMDH)
   Biuret + H2O ⇌ Allophanate + Ammonium  (cytosol)
   Genes: SEKB_RS22085 or WP_000114988.1
2. Biuret amidohydrolase (BURTADH)
   Biuret + H2O + H+ ⇌ CO2 + Ammonium + Urea  (cytosol)
   Genes: WP_000114988.1 or SEKB_RS22085

Transport, extracellular
1. Benzamide diffusion extracellular to periplasm (BZAMtex)
   Benzamide [extracellular space] ⇌ Benzamide [periplasm]

Benzoate degradation
1. 1,2-dihydrodihydroxybenzoate dehydrogenase (BZDIOLDH), EC 1.3.1.25
   cis-1,2-dihydroxycyclohexa-3,5-diene-1-carboxylate + NAD+ → Catechol + CO2 + H+ + NADH  (cytosol)
   Genes: WP_000145518.1
2. 4-Carboxy-2-hydroxymuconate semialdehyde Hydrolase (CHMSAH)
   4-Carboxy-2-hydroxymuconate semialdehyde + H2O ⇌ 4-Carboxy-2-oxo-4-pentenoate + Formate + H+  (cytosol)
   Genes: SEKB_RS00115 or WP_001098914.1

C5-branched dibasic acid metabolism
1. (3S)-citryl-CoA oxaloacetate-lyase (acetyl-CoA-forming) (CCOAOAAL)
   (3S)-Citryl-CoA ⇌ Acetyl-CoA + H+ + Oxaloacetate  (cytosol)
   Genes: SEKB_RS16245 or WP_000478649.1

Oxidative phosphorylation
1. Cytochrome c peroxidase (CCP), EC 1.11.1.5
   2 Ferrocytochrome C + Hydrogen peroxide + 2 H+ → 2 Ferricytochrome c + 2 H2O  (cytosol)
   Genes: WP_000724469.1
2. Inorganic Diphosphatase (PPA), EC 3.6.1.1
   H2O + Diphosphate → H+ + 2 phosphate  (cytosol)
   Genes: (WP_000055079.1 or SEKB_RS14930) or WP_001231950.1

Biosynthesis of siderophore group nonribosomal peptides
1. isochorismatase (ICHORT), EC 3.3.2.1
   H2O + Isochorismate → 2,3-Dihydro-2,3-dihydroxybenzoate + Pyruvate  (cytosol)
   Genes: SEKB_RS09825 or WP_001007166.1
2. 2,3-dihydro-2,3-dihydroxybenzoate dehydrogenase (DHBD), EC 1.3.1.28
   2,3-Dihydro-2,3-dihydroxybenzoate + NAD+ ⇌ 2,3-Dihydroxybenzoate + H+ + NADH  (cytosol)
   Genes: SEKB_RS09830

Nicotine degradation
1. 2,6-dihydroxypseudooxynicotine hydrolase (DHPONHL)
   2,6-Dihydroxypseudooxynicotine + H2O ⇌ 2,6-Dihydroxypyridine + 4-Methylaminobutyrate + H+  (cytosol)
   Genes: SEKB_RS00115 or WP_001098914.1
2. 2,3-Dimethylmalate pyruvate-lyase (DMMPL)
   2,3-Dimethylmalate ⇌ Propionate + Pyruvate  (cytosol)
   Genes: WP_000640013.1

tRNA Charging
1. glutamyl-tRNA reductase (GLUTRR), EC 1.2.1.70
   L-Glutamyl-tRNA(Glu) + H+ + NADPH → L-Glutamate 1-semialdehyde + NADP+ + tRNA (Glu)  (cytosol)
   Genes: WP_000173208.1 or SEKB_RS19330
2. Glutamyl-tRNA synthetase (GLUTRS), EC 6.1.1.17
   ATP + L-glutamate + tRNA (Glu) → AMP + L-Glutamyl-tRNA(Glu) + Diphosphate  (cytosol)
   Genes: SEKB_RS22275

Inorganic ion metabolism
1. Hg:NADP+ oxidoreductase (HGOR)
   Mercury + NADP+ ⇌ H+ + Hg2+ + NADPH  (cytosol)
   Genes: SEKB_RS00240

Arachidonic acid metabolism
1. Glutathione Peroxidase (HMR_0960), EC 1.11.1.9
   5(S)-HPETE(1-) + 2 Reduced glutathione → 5(S)-HETE + Oxidized glutathione + H2O  (cytosol)
   Genes: WP_001181565.1 or SEKB_RS18055

Histone phosphorylation
1. [Protein]-L-serine epimerase (LSERE)
   Protein serine ⇌ [Protein]-D-serine  (cytosol)
   Genes: WP_043993230.1 or SEKB_RS16230
2. ATP:protein-L-histidine N(pi)-phosphotransferase (PHPT)
   ATP + Protein histidine → ADP + H+ + Protein N-pros-phosphohistidine  (cytosol)
   Genes: WP_000095689.1 or SEKB_RS10890 or SEKB_RS01725 or WP_000120644.1

Limonene and pinene degradation
1. cis-2-Methyl-5-isopropylhexa-2,5-dienal dehydrogenase (MIPHDDH)
   cis-2-Methyl-5-isopropylhexa-2,5-dienal + H2O + NAD+ ⇌ cis-2-Methyl-5-isopropylhexa-2,5-dienoic acid + 2 H+ + NADH  (cytosol)
   Genes: SEKB_RS14575 or WP_000799940.1 or WP_001289141.1
2. trans-2-Methyl-5-isopropylhexa-2,5-dienal dehydrogenase (TMIPHDH)
   H2O + NAD+ + trans-2-Methyl-5-isopropylhexa-2,5-dienal ⇌ 2 H+ + NADH + trans-2-Methyl-5-isopropylhexa-2,5-dienoic acid  (cytosol)
   Genes: WP_001289141.1 or WP_000799940.1 or SEKB_RS14575

Naphthalene degradation
1. Spore photoproduct lyase (EC 4.1.99.-) (NP2MSUCCS)
   2-Methylnaphthalene + Fumarate → Naphthyl-2-methyl-succinic acid  (cytosol)
   Genes: WP_001076978.1
2. Acetyl-CoA:acetoacetyl-CoA transferase, alpha subunit (EC 2.8.3.8) (SNCOAT), EC 2.8.3.-
   Naphthyl-2-methyl-succinic acid + Succinyl-CoA ⇌ Naphthyl-2-methyl-succinyl-CoA + Succinate  (cytosol)
   Genes: SEKB_RS18135 and SEKB_RS18135

D-Arginine and D-ornithine metabolism
1. Ornithine racemase (ORNR)
   Ornithine ⇌ D-ornithinium(1+)  (cytosol)
   Genes: SEKB_RS19780 or SEKB_RS01980

Oxalate metabolism
1. Oxalate:CoA ligase (AMP-forming) (OXACOAL), EC 6.2.1.8
   ATP + CoA + H+ + oxalate(2-) ⇌ AMP + oxalyl-CoA + Diphosphate  (cytosol)
   Genes: SEKB_RS00145 or WP_000153647.1

Cyanoamino acid metabolism
1. (Z)-phenylacetaldehyde-oxime hydro-lyase (PACALDOHL)
   (Z)-Phenylacetaldehyde oxime ⇌ Benzyl cyanide + H2O  (cytosol)
   Genes: SEKB_RS19465 or WP_000197905.1 or SEKB_RS08265

Aminophosphonate metabolism
1. phosphonoacetaldehyde hydrolase (PACTH), EC 3.11.1.1
   H2O + Phosphonoacetaldehyde → Acetaldehyde + phosphate  (cytosol)
   Genes: WP_001518130.1 or SEKB_RS13375

CoA catabolism
1. (R)-Pantetheine Amidohydrolase (PNTEH), EC 3.5.1.92
   H2O + pantetheine → cysteaminium + (R)-Pantothenate  (cytosol)
   Genes: SEKB_RS16860 or WP_000368440.1
2. ATP:Pantothenate 4-Phosphotransferase (r0679), EC 2.7.1.33
   N-[(R)-pantothenoyl]-L-cysteinate + ATP ⇌ N-((R)-4-Phosphopantothenoyl)-L-cysteine + ADP + H+  (cytosol)
   Genes: SEKB_RS22305

Lipoate metabolism
1. RE1944 (RE1944C), EC 2.3.1.65
   ATP + Lipoate ⇌ lipoyl-AMP(1-) + Diphosphate  (cytosol)
   Genes: SEKB_RS03925 or SEKB_RS03930

Phosphatidylinositol phosphate metabolism
1. RE3270C
   H2O + 1-phosphatidyl-1D-myo-inositol 3-phosphate(3-) ⇌ 1-phosphatidyl-1D-myo-inositol(1-) + phosphate  (cytosol)
   Genes: WP_000106854.1

Carbon fixation in photosynthetic organisms
1. Sedoheptulose 1,7-bisphosphate 1-phosphohydrolase (S17BPH)
   H2O + Sedoheptulose 1,7-bisphosphate → phosphate + Sedoheptulose 7-phosphate  (cytosol)
   Genes: SEKB_RS00345

Isoquinoline alkaloid biosynthesis
1. S-Adenosyl-L-methionine:unsaturated-phospholipid methyltransferase (SALMMT)
   S-Adenosyl-L-methionine + Phospholipid olefinic fatty acid ⇌ S-Adenosyl-L-homocysteine + H+ + Phospholipid methylene fatty acid  (cytosol)
   Genes: SEKB_RS19720

Bile acid synthesis
1. Alcohol Dehydrogenase Bile Acid Biosynthesis (r0739)
   NAD+ + 5beta-cholestane-3alpha,7alpha,26-triol ⇌ H+ + NADH + 3alpha,7alpha-dihydroxy-5beta-cholestan-26-al  (cytosol)
   Genes: WP_000152563.1 or SEKB_RS02855 or WP_000645184.1 or WP_000864930.1 or SEKB_RS03775 or SEKB_RS15185 or SEKB_RS06030